Cardiolipin Biosynthesis CL(18:4(6Z,9Z,12Z,15Z)/16:0/18:0/20:2(11Z,14Z)) (SMP0659628)

Organism: Rattus norvegicus
Category: Metabolite Pathway / Metabolic
Propagated by homology from SMP0219095

Summary:
Cardiolipin (CL) is an important component of the inner mitochondrial membrane where it constitutes about 20% of the total lipid composition. It is essential for the optimal function of numerous enzymes that are involved in mitochondrial energy metabolism (Wikipedia). Cardiolipin biosynthesis occurs mainly in the mitochondria, but there also exists an alternative synthesis route for CDP-diacylglycerol that takes place in the endoplasmic reticulum. This second route may supplement this pathway. All membrane-localized enzymes are coloured dark green in the image. First, dihydroxyacetone phosphate (or glycerone phosphate) from glycolysis is used by the cytosolic enzyme glycerol-3-phosphate dehydrogenase [NAD(+)] to synthesize sn-glycerol 3-phosphate. Second, the mitochondrial outer membrane enzyme glycerol-3-phosphate acyltransferase esterifies an acyl-group to the sn-1 position of sn-glycerol 3-phosphate to form 1-acyl-sn-glycerol 3-phosphate (lysophosphatidic acid or LPA). Third, the enzyme 1-acyl-sn-glycerol-3-phosphate acyltransferase converts LPA into phosphatidic acid (PA or 1,2-diacyl-sn-glycerol 3-phosphate) by esterifying an acyl-group to the sn-2 position of the glycerol backbone. PA is then transferred to the inner mitochondrial membrane to continue cardiolipin synthesis. Fourth, magnesium-dependent phosphatidate cytidylyltransferase catalyzes the conversion of PA into CDP-diacylglycerol. Fifth, CDP-diacylglycerol--glycerol-3-phosphate 3-phosphatidyltransferase synthesizes phosphatidylglycerophosphate (PGP). Sixth, phosphatidylglycerophosphatase and protein-tyrosine phosphatase dephosphorylates PGP to form phosphatidylglycerol (PG). Last, cardiolipin synthase catalyzes the synthesis of cardiolipin by transferring a phosphatidyl group from a second CDP-diacylglycerol to PG. It requires a divalent metal cation cofactor.

References:
PMID 15057822, PMID 22673903, PMID 15489334, PMID 15632090